Tryptophan metabolism in an organism or community that the file does not name
Subsystem of gapfilled_cpd15533_c0 (C-CoMP-STC/GEM-mit1002), a genome-scale metabolic model of an organism or community that the file does not name. It holds 5 reactions and 3 genes.
The model file names no subsystems; reactions are grouped by the subsystem or pathway that their identifiers have in BiGG, VMH, KEGG or MetaCyc, so a group may be only a fragment of its pathway.

1. 3-Hydroxy-L-kynurenine hydrolase, EC 3.7.1.3
   H2O + 3-Hydroxy-L-kynurenine → L-Alanine + H+ + 3-Hydroxyanthranilate  (cytosol)
   Genes: 1609

2. L-Kynurenine hydrolase, EC 3.7.1.3
   H2O + L-Kynurenine ⇌ L-Alanine + H+ + Anthranilate  (cytosol)
   Genes: 1609

3. Indole-3-acetamide amidohydrolase, EC 3.5.1.4
   H2O + Indole-3-acetamide → NH3 + Indoleacetate  (cytosol)
   Genes: 3639

4. L-tryptophan:oxygen 2,3-oxidoreductase (decyclizing), EC 1.13.11.11, 1.13.11.52
   O2 + L-Tryptophan → N-Formylkynurenine  (cytosol)
   Genes: 1122

5. rxn02989
   2-Amino-3-carboxymuconate semialdehyde → H2O + Quinolinate  (cytosol)